One subsystem of Phenylobacterium-zucineum (paromita98/RECONSTRUCTION-OF-GENOME-SCALE-METABOLIC-MODEL), a genome-scale metabolic model of Phenylobacterium zucineum: 5 reactions and 3 genes.

- NAD + CoA + 3-Oxopropanoate → CO2 + NADH + Acetyl-CoA in the cytosol. 3-Oxopropanoate:NAD+ oxidoreductase (decarboxylating, CoA-acetylating) (EC 1.2.1.18), encoded by NC_011144_1_202671_204122 or NC_011144_1_2230139_2228661 or NC_011144_1_2827371_2826100.
- NADP + CoA + 3-Oxopropanoate → CO2 + NADPH + Acetyl-CoA in the cytosol. 3-Oxopropanoate:NADP+ oxidoreductase (decarboxylating, CoA-acetylating) (EC 1.2.1.18), encoded by NC_011144_1_202671_204122 or NC_011144_1_2230139_2228661 or NC_011144_1_2827371_2826100.
- NADP + CoA + 3-Oxopropanoate ⇌ H+ + NADPH + Malonyl-CoA in the cytosol. 3-oxopropanoate:NADP+ oxidoreductase (CoA-malonylating) (EC 1.2.1.18), encoded by NC_011144_1_202671_204122 or NC_011144_1_2230139_2228661 or NC_011144_1_2827371_2826100.
- L-Alanine + 3-Oxopropanoate ⇌ Pyruvate + beta-Alanine in the cytosol. L-Alanine:3-oxopropanoate aminotransferase (EC 2.6.1.18), no gene assigned.
- L-Alanine + 3-Oxo-2-methylpropanoate ⇌ Pyruvate + L-3-Amino-isobutyrate in the cytosol. L-Alanine:3-oxopropanoate aminotransferase (EC 2.6.1.18), no gene assigned.

Genes: NC_011144_1_202671_204122, NC_011144_1_2230139_2228661, NC_011144_1_2827371_2826100

Subsystem: beta-alanine degradation II